Cardiolipin Biosynthesis CL(i-14:0/i-16:0/i-22:0/i-17:0) (SMP0063254, PW064213)

Organism: Homo sapiens
Category: Disease

Reactions:
1. NADH + Dihydroxyacetone phosphate + Hydrogen Ion => NAD + Glycerol 3-phosphate; catalyst: Glycerol-3-phosphate dehydrogenase [NAD(+)], cytoplasmic (GPD1)
2. Isotetradecanoyl-CoA + Glycerol 3-phosphate => Coenzyme A + LPA(i-14:0/0:0); catalyst: Glycerol-3-phosphate acyltransferase 1, mitochondrial (GPAM)
3. LPA(i-14:0/0:0) + Isohexadecanoyl-CoA => Coenzyme A + PA(i-14:0/i-16:0); catalyst: 1-acyl-sn-glycerol-3-phosphate acyltransferase epsilon (AGPAT5)
4. Cytidine triphosphate + PA(i-14:0/i-16:0) => CDP-DG(i-14:0/i-16:0) + Pyrophosphate; catalyst: Phosphatidate cytidylyltransferase 2 (CDS2); EC 2.7.7.41
5. CDP-DG(i-14:0/i-16:0) + Glycerol 3-phosphate => Cytidine monophosphate + PGP(i-14:0/i-16:0); catalyst: CDP-diacylglycerol--glycerol-3-phosphate 3-phosphatidyltransferase, mitochondrial (PGS1); EC 2.7.8.5
6. Water + PGP(i-14:0/i-16:0) => PG(i-14:0/i-16:0) + Phosphate; catalyst: Phosphatidylglycerophosphatase and protein-tyrosine phosphatase 1 (PTPMT1)
7. PG(i-14:0/i-16:0) + CDP-DG(i-22:0/i-17:0) => Cytidine monophosphate + CL(i-14:0/i-16:0/i-22:0/i-17:0); catalyst: Cardiolipin synthase (CRLS1)

Linked pathways:
Glycolysis via Dihydroxyacetone phosphate

Proteins:
Phosphatidate cytidylyltransferase 2 (CDS2, O95674); Cardiolipin synthase (CRLS1, Q9UJA2); CDP-diacylglycerol--glycerol-3-phosphate 3-phosphatidyltransferase, mitochondrial (PGS1, Q32NB8); Glycerol-3-phosphate acyltransferase 1, mitochondrial (GPAM, Q9HCL2); Glycerol-3-phosphate dehydrogenase [NAD(+)], cytoplasmic (GPD1, P21695); Phosphatidylglycerophosphatase and protein-tyrosine phosphatase 1 (PTPMT1, Q8WUK0); 1-acyl-sn-glycerol-3-phosphate acyltransferase epsilon (AGPAT5, Q9NUQ2)

Metabolites:
CDP-DG(i-14:0/i-16:0); CDP-DG(i-22:0/i-17:0); CL(i-14:0/i-16:0/i-22:0/i-17:0); Coenzyme A; Cytidine monophosphate; Cytidine triphosphate; Dihydroxyacetone phosphate; Glycerol 3-phosphate; Hydrogen Ion; Isohexadecanoyl-CoA; Isotetradecanoyl-CoA; LPA(i-14:0/0:0); NAD; NADH; PA(i-14:0/i-16:0); PG(i-14:0/i-16:0); PGP(i-14:0/i-16:0); Phosphate; Pyrophosphate; Water

Summary:
Cardiolipin (CL) is an important component of the inner mitochondrial membrane where it constitutes about 20% of the total lipid composition. It is essential for the optimal function of numerous enzymes that are involved in mitochondrial energy metabolism. (Wikipedia) Cardiolipin biosynthesis occurs mainly in the mitochondria, but there also exists an alternative synthesis route for CDP-diacylglycerol that takes place in the endoplasmic reticulum. This second route may supplement this pathway. All membrane-localized enzymes are coloured dark green in the image. First, dihydroxyacetone phosphate (or glycerone phosphate) from glycolysis is used by the cytosolic enzyme glycerol-3-phosphate dehydrogenase [NAD(+)] to synthesize sn-glycerol 3-phosphate. Second, the mitochondrial outer membrane enzyme glycerol-3-phosphate acyltransferase esterifies an acyl-group to the sn-1 position of sn-glycerol 3-phosphate to form 1-acyl-sn-glycerol 3-phosphate (lysophosphatidic acid or LPA). Third, the enzyme 1-acyl-sn-glycerol-3-phosphate acyltransferase converts LPA into phosphatidic acid (PA or 1,2-diacyl-sn-glycerol 3-phosphate) by esterifying an acyl-group to the sn-2 position of the glycerol backbone. PA is then transferred to the inner mitochondrial membrane to continue cardiolipin synthesis. Fourth, magnesium-dependent phosphatidate cytidylyltransferase catalyzes the conversion of PA into CDP-diacylglycerol. Fifth, CDP-diacylglycerol--glycerol-3-phosphate 3-phosphatidyltransferase synthesizes phosphatidylglycerophosphate (PGP). Sixth, phosphatidylglycerophosphatase and protein-tyrosine phosphatase dephosphorylates PGP to form phosphatidylglycerol (PG). Last, cardiolipin synthase catalyzes the synthesis of cardiolipin by transferring a phosphatidyl group from a second CDP-diacylglycerol to PG. It requires a divalent metal cation cofactor. Newly synthesized cardiolipins undergo remodeling, a process carried out by the enzyme tafazzin. A mutated tafazzin gene disrupts this post-synthetic remodeling and causes Barth syndrome (BTHS), an X-linked human disease (PMID: 16973164). BTHS patients seem to lack acyl specificity and consequently, many potential cardiolipin species can exist (PMID: 16226238).

References:
PMID 16678169, PMID 21173190, PMID 22409430, PMID 18238778, PMID 16460752, PMID 24549054, PMID 7772607, PMID 14702039, PMID 17974005